1120926.3 (emmamglass/ProbioticsAndWomensHealth): Butanoate metabolism
Organism: Acinetobacter gerneri DSM 14967 = CIP 107464 = MTCC 9824
5 reactions and 6 genes.
The model file names no subsystems; reactions are grouped by the subsystem or pathway that their identifiers have in BiGG, VMH, KEGG or MetaCyc, so a group may be only a fragment of its pathway.
Gene identifiers with a prefix, such as mad:HP15_1114, appear to be sequence matches in KEGG and can belong to other species.

reaction | equation | compartment | EC | gene rule | PMID
rxn34627_c: butanal dehydrogenase | Butanal + NAD + CoA <-> NADH + H+ + Butyryl-CoA | cytosol | 1.2.1.10, 1.2.1.57, 1.2.1.87 | mad:HP15_1114 or awu:BEN71_02685 | -
rxn02112_c: (R,R)-Butane-2,3-diol:NAD+ oxidoreductase | BDOH + NAD <-> ACTN + NADH + H+ | cytosol | 1.1.1.4 | awu:BEN71_13145 or gqu:AWC35_07265 or aber:BSR55_16330 | -
rxn01685_c: Acetoin:NAD+ oxidoreductase | ACTN + NAD <-> DTYL + NADH + H+ | cytosol | 1.1.1.-, 1.1.1.304, 1.1.1.5 | gqu:AWC35_07265 or cmb:CSW64_18790 or aber:BSR55_16330 | -
rxn15373_c: (R)-Acetoin:NAD+ oxidoreductase | (-)-acetoin + NAD <-> DTYL + NADH + H+ | cytosol | 1.1.1.303 | awu:BEN71_13145 or gqu:AWC35_07265 or aber:BSR55_16330 | -
rxn01686_c: (S,S)-Butane-2,3-diol:NAD+ oxidoreductase | (S,S)-2,3-Butanediol + NAD <-> NADH + H+ + ACTN | cytosol | 1.1.1.76 | gqu:AWC35_07265 or cmb:CSW64_18790 or aber:BSR55_16330 | -